A KEGG organism pathway
Organism: Streptomyces nodosus (Prokaryotes > Bacteria > Actinomycetota > Streptomyces)
The steps and any description are KEGG's general ones. This genome's genes are matched to them by orthology.
Only part of this genome's gene assignments is listed here.

[Reaction sequence 1]
Step 1: D-Fructose 6-phosphate => D-Glucosamine 6-phosphate. L-Glutamine + D-Fructose 6-phosphate <=> L-Glutamate + D-Glucosamine 6-phosphate (R00768, EC 2.6.1.16). Catalysed by glutamine---fructose-6-phosphate transaminase (isomerizing): glmS (CP978_12935), glmS (CP978_20265).
Step 2: D-Glucosamine 6-phosphate => alpha-D-Glucosamine 1-phosphate. alpha-D-Glucosamine 1-phosphate <=> D-Glucosamine 6-phosphate (R02060, EC 5.4.2.10). Catalysed by phosphoglucosamine mutase: CP978_20250.
Step 3: alpha-D-Glucosamine 1-phosphate => N-Acetyl-alpha-D-glucosamine 1-phosphate. Acetyl-CoA + alpha-D-Glucosamine 1-phosphate <=> CoA + N-Acetyl-alpha-D-glucosamine 1-phosphate (R05332, EC 2.3.1.157). Catalysed by bifunctional UDP-N-acetylglucosamine pyrophosphorylase / glucosamine-1-phosphate N-acetyltransferase: glmU (CP978_14580).
Step 4: N-Acetyl-alpha-D-glucosamine 1-phosphate => UDP-N-acetyl-alpha-D-glucosamine. UTP + N-Acetyl-alpha-D-glucosamine 1-phosphate <=> Diphosphate + UDP-N-acetyl-alpha-D-glucosamine (R00416, EC 2.7.7.23). Catalysed by bifunctional UDP-N-acetylglucosamine pyrophosphorylase / glucosamine-1-phosphate N-acetyltransferase: glmU.
Step 5: UDP-N-acetyl-alpha-D-glucosamine => UDP-N-acetyl-3-(1-carboxyvinyl)-D-glucosamine. Phosphoenolpyruvate + UDP-N-acetyl-alpha-D-glucosamine <=> UDP-N-acetyl-3-(1-carboxyvinyl)-D-glucosamine + Orthophosphate (R00660, EC 2.5.1.7). Catalysed by UDP-N-acetylglucosamine 1-carboxyvinyltransferase: murA (CP978_13605), CP978_25955.
Step 6: UDP-N-acetyl-3-(1-carboxyvinyl)-D-glucosamine => UDP-N-acetylmuramate. UDP-N-acetylmuramate + NAD+ <=> UDP-N-acetyl-3-(1-carboxyvinyl)-D-glucosamine + NADH + H+ (R03191, EC 1.3.1.98). Catalysed by UDP-N-acetylmuramate dehydrogenase: CP978_19855. Alternatively: UDP-N-acetylmuramate + NADP+ <=> UDP-N-acetyl-3-(1-carboxyvinyl)-D-glucosamine + NADPH + H+ (R03192, EC 1.3.1.98). Catalysed by UDP-N-acetylmuramate dehydrogenase: CP978_19855.

[Reaction sequence 2]
Step 1: D-Fructose 6-phosphate <=> D-Mannose 6-phosphate. D-Mannose 6-phosphate <=> D-Fructose 6-phosphate (R00772, EC 5.3.1.8). Catalysed by mannose-6-phosphate isomerase: manA (CP978_14045).
Step 2: D-Mannose 6-phosphate <=> D-Mannose 1-phosphate (R01818, EC 5.4.2.8). Catalysed by phosphomannomutase: CP978_14060, CP978_21160; mannose-1-phosphate guanylyltransferase / phosphomannomutase: CP978_06530.
Step 3: D-Mannose 1-phosphate => GDP-mannose. GTP + D-Mannose 1-phosphate <=> Diphosphate + GDP-mannose (R00885, EC 2.7.7.13). Catalysed by mannose-1-phosphate guanylyltransferase: CP978_14115; mannose-1-phosphate guanylyltransferase / phosphomannomutase: CP978_06530.
Step 4: GDP-mannose => GDP-4-dehydro-6-deoxy-D-mannose. GDP-mannose <=> GDP-4-dehydro-6-deoxy-D-mannose + H2O (R00888, EC 4.2.1.47). Catalysed by GDPmannose 4,6-dehydratase: CP978_03065.
Step 5: GDP-4-dehydro-6-deoxy-D-mannose => GDP-4-amino-4,6-dideoxy-alpha-D-mannose. GDP-4-amino-4,6-dideoxy-alpha-D-mannose + 2-Oxoglutarate <=> GDP-4-dehydro-6-deoxy-D-mannose + L-Glutamate (R10460, EC 2.6.1.102). Catalysed by perosamine synthetase: CP978_03015.

[Reaction sequence 3]
Step 1: alpha-D-Glucose => alpha-D-Glucose 6-phosphate. ATP + alpha-D-Glucose <=> ADP + alpha-D-Glucose 6-phosphate (R01786, EC 2.7.1.2). Catalysed by glucokinase: CP978_03290, CP978_10270, CP978_15705, CP978_26805, CP978_30295, CP978_31375, CP978_33830. Alternatively: Polyphosphate + alpha-D-Glucose <=> Polyphosphate + alpha-D-Glucose 6-phosphate (R02189, EC 2.7.1.63). Catalysed by polyphosphate glucokinase: CP978_21710.
Step 2: alpha-D-Glucose 6-phosphate => D-Glucose 1-phosphate. D-Glucose 1-phosphate <=> alpha-D-Glucose 6-phosphate (R00959, EC 5.4.2.2). Catalysed by phosphoglucomutase: CP978_00185.
Step 3: D-Glucose 1-phosphate => UDP-glucose. UTP + D-Glucose 1-phosphate <=> Diphosphate + UDP-glucose (R00289, EC 2.7.7.9). Catalysed by UTP--glucose-1-phosphate uridylyltransferase: galU (CP978_14845).

[Reaction sequence 4]
Step 1: alpha-D-Galactose => alpha-D-Galactose 1-phosphate. ATP + alpha-D-Galactose <=> ADP + alpha-D-Galactose 1-phosphate (R01092, EC 2.7.1.6). Catalysed by galactokinase: galK (CP978_14640).
Step 2: alpha-D-Galactose 1-phosphate => UDP-alpha-D-galactose. UDP-glucose + alpha-D-Galactose 1-phosphate <=> D-Glucose 1-phosphate + UDP-alpha-D-galactose (R00955, EC 2.7.7.12). Catalysed by UDPglucose--hexose-1-phosphate uridylyltransferase: CP978_14650.

[Reaction sequence 5 (genes listed for only part of it)]
Step 1: dTDP-4-oxo-6-deoxy-D-glucose => dTDP-3,4-dioxo-2,6-dideoxy-D-glucose. dTDP-4-oxo-6-deoxy-D-glucose <=> dTDP-3,4-dioxo-2,6-dideoxy-D-glucose + H2O (R05518, EC 4.2.1.159). Catalysed by dTDP-4-dehydro-6-deoxy-alpha-D-glucopyranose 2,3-dehydratase: CP978_29670.
Step 2: dTDP-3,4-dioxo-2,6-dideoxy-D-glucose => dTDP-4-oxo-2,6-dideoxy-D-glucose. dTDP-3,4-dioxo-2,6-dideoxy-D-glucose + NADPH + H+ <=> dTDP-4-oxo-2,6-dideoxy-D-glucose + NADP+ (R05526, EC 1.1.1.384). Catalysed by dTDP-3,4-didehydro-2,6-dideoxy-alpha-D-glucose 3-reductase: CP978_29665.
Step 3: dTDP-4-oxo-2,6-dideoxy-D-glucose => dTDP-4-oxo-2,3,6-trideoxy-D-glucose. dTDP-4-oxo-2,6-dideoxy-D-glucose + Reduced ferredoxin + H+ <=> dTDP-4-oxo-2,3,6-trideoxy-D-glucose + H2O + Oxidized ferredoxin (R08930, EC 4.2.1.164). Catalysed by dTDP-4-dehydro-2,6-dideoxy-D-glucose 3-dehydratase: rfbH (CP978_29680).
Step 4: dTDP-4-oxo-2,3,6-trideoxy-D-glucose => dTDP-4-amino-2,3,4,6-tetradeoxy-D-glucose. Reaction R08931.
Step 5: dTDP-4-amino-2,3,4,6-tetradeoxy-D-glucose => dTDP-D-forosamine. Reaction R08932.

[Reaction sequence 6 (genes listed for only part of it)]
Step 1: D-Glucose 1-phosphate => dTDP-glucose. dTTP + D-Glucose 1-phosphate <=> Diphosphate + dTDP-glucose (R02328, EC 2.7.7.24). Catalysed by glucose-1-phosphate thymidylyltransferase: rfbA (CP978_00110), CP978_29695.
Step 2: dTDP-glucose => dTDP-4-oxo-6-deoxy-D-glucose. dTDP-glucose <=> dTDP-4-oxo-6-deoxy-D-glucose + H2O (R06513, EC 4.2.1.46). Catalysed by dTDP-glucose 4,6-dehydratase: rfbB (CP978_00105), rfbB (CP978_29690).
Step 3: dTDP-4-oxo-6-deoxy-D-glucose => dTDP-4-dehydro-beta-L-rhamnose. Reaction R06514.
Step 4: dTDP-4-dehydro-beta-L-rhamnose => dTDP-L-rhamnose. Reaction R02777.

[Further reactions]
* N-Acetyl-D-mannosamine 6-phosphate => N-Acetylneuraminate 9-phosphate. N-Acetylneuraminate 9-phosphate + Orthophosphate <=> N-Acetyl-D-mannosamine 6-phosphate + Phosphoenolpyruvate + H2O (R04435, EC 2.5.1.56). Catalysed by N-acetylneuraminate synthase: CP978_20885.
* dTDP-3-methyl-4-oxo-2,6-dideoxy-D-glucose <=> dTDP-3-methyl-4-oxo-2,6-dideoxy-L-allose (R08934, EC 5.1.3.-). Catalysed by NDP-hexose 5-epimerase: CP978_29705.
* UDP-N-acetyl-alpha-D-glucosamine => UDP-N-acetyl-2-amino-2-deoxy-D-glucuronate. UDP-N-acetyl-alpha-D-glucosamine + 2 NAD+ + H2O <=> UDP-N-acetyl-2-amino-2-deoxy-D-glucuronate + 2 NADH + 2 H+ (R00421, EC 1.1.1.136). Catalysed by UDP-N-acetyl-D-glucosamine dehydrogenase: CP978_18165, CP978_20420.
* N-Acetyl-D-mannosamine => N-Acetylneuraminate. N-Acetylneuraminate + Orthophosphate <=> N-Acetyl-D-mannosamine + Phosphoenolpyruvate + H2O (R01804, EC 2.5.1.56). Catalysed by N-acetylneuraminate synthase: CP978_20885.
* UDP-glucose => UDP-glucuronate. UDP-glucose + H2O + 2 NAD+ <=> UDP-glucuronate + 2 NADH + 2 H+ (R00286, EC 1.1.1.22). Catalysed by UDPglucose 6-dehydrogenase: CP978_04910, CP978_14180.
* UDP-glucose <=> UDP-alpha-D-galactose (R00291, EC 5.1.3.2). Catalysed by UDP-glucose 4-epimerase: galE (CP978_12100), galE (CP978_14645), CP978_18160, CP978_18170, CP978_19230, galE (CP978_28895).
* dTDP-6-deoxy-beta-L-talose <=> dTDP-L-rhamnose (R10279, EC 5.1.3.25). Catalysed by dTDP-L-rhamnose 4-epimerase: CP978_18095.
* alpha-D-Glucose 6-phosphate <=> D-Fructose 6-phosphate (R13199, EC 5.3.1.9). Catalysed by glucose-6-phosphate isomerase: CP978_09400.
* D-Fructose => D-Fructose 6-phosphate. ATP + D-Fructose <=> ADP + D-Fructose 6-phosphate (R00760, EC 2.7.1.4). Catalysed by fructokinase: CP978_09465.

Name of this pathway: Biosynthesis of nucleotide sugars - Streptomyces nodosus
KEGG pathway snq01250
Class: Pathway map

[Modules complete in this genome]
* UDP-Glc biosynthesis, Glc => UDP-Glc (M00549)
* UDP-Gal biosynthesis, Gal => UDP-Gal (M00554)
* UDP-GlcNAc biosynthesis, prokaryotes, Fru-6P => UDP-GlcNAc (M00909)
* UDP-MurNAc biosynthesis, Fru-6P => UDP-MurNAc (M00995)
* GDP-D-Rha4N biosynthesis, Fru-6P => GDP-D-Rha4N (M01006)
* GDP-Man biosynthesis, Fru-6P => GDP-Man (M01000)
